AGORA2 Pseudomonas stutzeri T13: Alanine and aspartate metabolism
Organism: Pseudomonas stutzeri T13
10 reactions and 18 genes.
Reactions are grouped by the subsystem they have in other AGORA2 strains.

- L-alanine <-> D-alanine in the cytoplasm. Alanine Racemase (EC 5.1.1.1), encoded by 1210443.6.203.peg.
- 2 D-alanine + ATP -> ADP + D-Alanyl-D-alanine + H+ + phosphate in the cytoplasm. D-alanine--D-alanine ligase (EC 6.3.2.4), no gene assigned.
- D-alanine + FAD + H2O -> FADH2 + Ammonium + Pyruvate in the cytoplasm. D-Amino acid dehydrogenase (EC 1.4.99.1), encoded by B319_RS0107010 or B319_RS0104545 or B319_RS0110850.
- 2-methyl-3-oxopropanoate + L-alanine <-> (S)-3-aminoisobutyric acid + Pyruvate in the cytoplasm. ala-L[c]:3-oxopropanoate aminotransferase (EC 2.6.1.18), encoded by B319_RS0119260 or B319_RS0119365.
- N(omega)-(L-Arginino)succinate <-> L-arginine + Fumarate in the cytoplasm. Argininosuccinate Lyase (EC 4.3.2.1), encoded by 1210443.6.2666_26.peg or 1210443.6.3671_25.peg or 1210443.6.877_26.peg.
- L-aspartate + ATP + L-citrulline -> AMP + N(omega)-(L-Arginino)succinate + H+ + Diphosphate in the cytoplasm. Argininosuccinate Synthase (EC 6.3.4.5), encoded by 1210443.6.3612_23.peg.
- L-aspartate + ATP + L-glutamine + H2O -> AMP + L-asparagine + L-glutamate + H+ + Diphosphate in the cytoplasm. Asparagine Synthase (Glutamine-Hydrolysing) (EC 6.3.5.4), encoded by 1210443.6.3471_11.peg.
- L-asparagine + H2O -> L-aspartate + Ammonium in the cytoplasm. L-Asparagine Amidohydrolase / Cyanoamino Acid Metabolism / Nitrogen Metabolism Ec:3.5.1.1 Ec:3.5.1.38, encoded by 1210443.6.3935_16.peg.
- L-aspartate -> Fumarate + Ammonium in the cytoplasm. L-aspartase (EC 4.3.1.1), encoded by B319_RS0120270.
- 2-Oxoglutarate + L-aspartate <-> L-glutamate + Oxaloacetate in the cytoplasm. Aspartate Transaminase (EC 2.6.1.1), encoded by 1210443.6.1112.peg or 1210443.6.120.peg or 1210443.6.1654.peg or 1210443.6.2952.peg or 1210443.6.301.peg.

Genes: 1210443.6.203.peg, 1210443.6.2666_26.peg, 1210443.6.3671_25.peg, 1210443.6.877_26.peg, 1210443.6.3612_23.peg, 1210443.6.3471_11.peg, B319_RS0120270, 1210443.6.1112.peg, 1210443.6.120.peg, 1210443.6.1654.peg, 1210443.6.2952.peg, 1210443.6.301.peg, B319_RS0107010, B319_RS0104545, B319_RS0110850, B319_RS0119260, B319_RS0119365, 1210443.6.3935_16.peg